Lipoic acid metabolism in Alloprevotella tannerae ATCC 51259
Subsystem of 626522.3 (emmamglass/bacterialvaginosis_interactions), a genome-scale metabolic model of Alloprevotella tannerae ATCC 51259. It holds 3 reactions and 2 genes.
The model file names no subsystems; reactions are grouped by the subsystem or pathway that their identifiers have in BiGG, VMH, KEGG or MetaCyc, so a group may be only a fragment of its pathway.
Identifiers like alq:C7Y71_001040 are KEGG genes, often of other species, which seem to stand in for this genome's matching genes.

1. ATP:lipoate adenylyltransferase (rxn15699_c), EC 2.7.7.63
   (R)-Lipoic acid + ATP -> PPi + Lipoyl-AMP  (cytosol)
   Genes: alq:C7Y71_001040

2. rxn07585 (rxn07585_c), EC 2.7.7.63
   Lipoyl-AMP + Apoprotein <-> Protein N6-(lipoyl)lysine + AMP + 2 H+  (cytosol)
   Genes: alq:C7Y71_001040

3. octanoyl-[acp]:protein N6-octanoyltransferase (rxn07580_c), EC 2.3.1.181
   Apoprotein + Octanoyl-ACP <-> Protein N6-(octanoyl)lysine + H+ + ACP  (cytosol)
   Genes: pah:Poras_1205

Genes: alq:C7Y71_001040, pah:Poras_1205